v1 (niazchebuet/mazie_CH): Reactions with no subsystem (part 44 of 94)
Organism: Zea mays
2256 reactions and 3193 genes.

- Malonyl-CoA + Hexanoyl-[Acp] → CO2 + CoA + 3-Oxo-Octanoyl-Acps in the  Mesophyll plastid. MR00684[q], encoded by LOC100280787 or LOC100279707 or LOC100280787 or LOC103638222 or LOC100280787 or LOC542018 or LOC100280787 or GRMZM2G111677 or LOC100280787 or LOC100286138 or LOC100280787 or LOC100286138 or LOC100280787 or LOC100383498 or LOC100280787 or LOC100285592 or LOC100280787 or AC233893.1_FGP003 or LOC100280787 or LOC103640425 or LOC100280787 or LOC100501899 or LOC100280787 or LOC100191621 or LOC100280787 or LOC100283134 or LOC100280787 or LOC100280304 or LOC100280787 or LOC100279917 or LOC100280787 or LOC100382314 or LOC100280787 or LOC100382638 or LOC100280787 or LOC103630762 or LOC100280787 or LOC100192519 or LOC100280787 or LOC100274137 or LOC100280787 or LOC100285225 or LOC100280787 or LOC100501504 or LOC100280787 or LOC100191738 or LOC100280787 or LOC100272813 or LOC100280787 or LOC100283095 or LOC100280787 or LOC100280714 or LOC100280787 or LOC100193451 or LOC100280787 or LOC100283031 or LOC100280787 or LOC100191595 or LOC100280787 or LOC103633519 or LOC100280787 or LOC100281769 or LOC100280787 or LOC100286157 or LOC100280787 or LOC100284244 or LOC100280787 or LOC100281789 or LOC100279707 or LOC103638222 or LOC100279707 or LOC542018 or LOC100279707 or GRMZM2G111677 or LOC100279707 or LOC100286138 or LOC100279707 or LOC100286138 or LOC100279707 or LOC100383498 or LOC100279707 or LOC100285592 or LOC100279707 or AC233893.1_FGP003 or LOC100279707 or LOC103640425 or LOC100279707 or LOC100501899 or LOC100279707 or LOC100191621 or LOC100279707 or LOC100283134 or LOC100279707 or LOC100280304 or LOC100279707 or LOC100279917 or LOC100279707 or LOC100382314 or LOC100279707 or LOC100382638 or LOC100279707 or LOC103630762 or LOC100279707 or LOC100192519 or LOC100279707 or LOC100274137 or LOC100279707 or LOC100285225 or LOC100279707 or LOC100501504 or LOC100279707 or LOC100191738 or LOC100279707 or LOC100272813 or LOC100279707 or LOC100283095 or LOC100279707 or LOC100280714 or LOC100279707 or LOC100193451 or LOC100279707 or LOC100283031 or LOC100279707 or LOC100191595 or LOC100279707 or LOC103633519 or LOC100279707 or LOC100281769 or LOC100279707 or LOC100286157 or LOC100279707 or LOC100284244 or LOC100279707 or LOC100281789 or LOC103638222 or LOC542018 or LOC103638222 or GRMZM2G111677 or LOC103638222 or LOC100286138 or LOC103638222 or LOC100286138 or LOC103638222 or LOC100383498 or LOC103638222 or LOC100285592 or LOC103638222 or AC233893.1_FGP003 or LOC103638222 or LOC103640425 or LOC103638222 or LOC100501899 or LOC103638222 or LOC100191621 or LOC103638222 or LOC100283134 or LOC103638222 or LOC100280304 or LOC103638222 or LOC100279917 or LOC103638222 or LOC100382314 or LOC103638222 or LOC100382638 or LOC103638222 or LOC103630762 or LOC103638222 or LOC100192519 or LOC103638222 or LOC100274137 or LOC103638222 or LOC100285225 or LOC103638222 or LOC100501504 or LOC103638222 or LOC100191738 or LOC103638222 or LOC100272813 or LOC103638222 or LOC100283095 or LOC103638222 or LOC100280714 or LOC103638222 or LOC100193451 or LOC103638222 or LOC100283031 or LOC103638222 or LOC100191595 or LOC103638222 or LOC103633519 or LOC103638222 or LOC100281769 or LOC103638222 or LOC100286157 or LOC103638222 or LOC100284244 or LOC103638222 or LOC100281789 or LOC542018 or GRMZM2G111677 or LOC542018 or LOC100286138 or LOC542018 or LOC100286138 or LOC542018 or LOC100383498 or LOC542018 or LOC100285592 or LOC542018 or AC233893.1_FGP003 or LOC542018 or LOC103640425 or LOC542018 or LOC100501899 or LOC542018 or LOC100191621 or LOC542018 or LOC100283134 or LOC542018 or LOC100280304 or LOC542018 or LOC100279917 or LOC542018 or LOC100382314 or LOC542018 or LOC100382638 or LOC542018 or LOC103630762 or LOC542018 or LOC100192519 or LOC542018 or LOC100274137 or LOC542018 or LOC100285225 or LOC542018 or LOC100501504 or LOC542018 or LOC100191738 or LOC542018 or LOC100272813 or LOC542018 or LOC100283095 or LOC542018 or LOC100280714 or LOC542018 or LOC100193451 or LOC542018 or LOC100283031 or LOC542018 or LOC100191595 or LOC542018 or LOC103633519 or LOC542018 or LOC100281769 or LOC542018 or LOC100286157 or LOC542018 or LOC100284244 or LOC542018 or LOC100281789 or GRMZM2G111677 or LOC100286138 or GRMZM2G111677 or LOC100286138 or GRMZM2G111677 or LOC100383498 or GRMZM2G111677 or LOC100285592 or GRMZM2G111677 or AC233893.1_FGP003 or GRMZM2G111677 or LOC103640425 or GRMZM2G111677 or LOC100501899 or GRMZM2G111677 or LOC100191621 or GRMZM2G111677 or LOC100283134 or GRMZM2G111677 or LOC100280304 or GRMZM2G111677 or LOC100279917 or GRMZM2G111677 or LOC100382314 or GRMZM2G111677 or LOC100382638 or GRMZM2G111677 or LOC103630762 or GRMZM2G111677 or LOC100192519 or GRMZM2G111677 or LOC100274137 or GRMZM2G111677 or LOC100285225 or GRMZM2G111677 or LOC100501504 or GRMZM2G111677 or LOC100191738 or GRMZM2G111677 or LOC100272813 or GRMZM2G111677 or LOC100283095 or GRMZM2G111677 or LOC100280714 or GRMZM2G111677 or LOC100193451 or GRMZM2G111677 or LOC100283031 or GRMZM2G111677 or LOC100191595 or GRMZM2G111677 or LOC103633519 or GRMZM2G111677 or LOC100281769 or GRMZM2G111677 or LOC100286157 or GRMZM2G111677 or LOC100284244 or GRMZM2G111677 or LOC100281789 or LOC100286138 or LOC100286138 or LOC100286138 or LOC100383498 or LOC100286138 or LOC100285592 or LOC100286138 or AC233893.1_FGP003 or LOC100286138 or LOC103640425 or LOC100286138 or LOC100501899 or LOC100286138 or LOC100191621 or LOC100286138 or LOC100283134 or LOC100286138 or LOC100280304 or LOC100286138 or LOC100279917 or LOC100286138 or LOC100382314 or LOC100286138 or LOC100382638 or LOC100286138 or LOC103630762 or LOC100286138 or LOC100192519 or LOC100286138 or LOC100274137 or LOC100286138 or LOC100285225 or LOC100286138 or LOC100501504 or LOC100286138 or LOC100191738 or LOC100286138 or LOC100272813 or LOC100286138 or LOC100283095 or LOC100286138 or LOC100280714 or LOC100286138 or LOC100193451 or LOC100286138 or LOC100283031 or LOC100286138 or LOC100191595 or LOC100286138 or LOC103633519 or LOC100286138 or LOC100281769 or LOC100286138 or LOC100286157 or LOC100286138 or LOC100284244 or LOC100286138 or LOC100281789 or LOC100286138 or LOC100383498 or LOC100286138 or LOC100285592 or LOC100286138 or AC233893.1_FGP003 or LOC100286138 or LOC103640425 or LOC100286138 or LOC100501899 or LOC100286138 or LOC100191621 or LOC100286138 or LOC100283134 or LOC100286138 or LOC100280304 or LOC100286138 or LOC100279917 or LOC100286138 or LOC100382314 or LOC100286138 or LOC100382638 or LOC100286138 or LOC103630762 or LOC100286138 or LOC100192519 or LOC100286138 or LOC100274137 or LOC100286138 or LOC100285225 or LOC100286138 or LOC100501504 or LOC100286138 or LOC100191738 or LOC100286138 or LOC100272813 or LOC100286138 or LOC100283095 or LOC100286138 or LOC100280714 or LOC100286138 or LOC100193451 or LOC100286138 or LOC100283031 or LOC100286138 or LOC100191595 or LOC100286138 or LOC103633519 or LOC100286138 or LOC100281769 or LOC100286138 or LOC100286157 or LOC100286138 or LOC100284244 or LOC100286138 or LOC100281789 or LOC100383498 or LOC100285592 or LOC100383498 or AC233893.1_FGP003 or LOC100383498 or LOC103640425 or LOC100383498 or LOC100501899 or LOC100383498 or LOC100191621 or LOC100383498 or LOC100283134 or LOC100383498 or LOC100280304 or LOC100383498 or LOC100279917 or LOC100383498 or LOC100382314 or LOC100383498 or LOC100382638 or LOC100383498 or LOC103630762 or LOC100383498 or LOC100192519 or LOC100383498 or LOC100274137 or LOC100383498 or LOC100285225 or LOC100383498 or LOC100501504 or LOC100383498 or LOC100191738 or LOC100383498 or LOC100272813 or LOC100383498 or LOC100283095 or LOC100383498 or LOC100280714 or LOC100383498 or LOC100193451 or LOC100383498 or LOC100283031 or LOC100383498 or LOC100191595 or LOC100383498 or LOC103633519 or LOC100383498 or LOC100281769 or LOC100383498 or LOC100286157 or LOC100383498 or LOC100284244 or LOC100383498 or LOC100281789 or LOC100285592 or AC233893.1_FGP003 or LOC100285592 or LOC103640425 or LOC100285592 or LOC100501899 or LOC100285592 or LOC100191621 or LOC100285592 or LOC100283134 or LOC100285592 or LOC100280304 or LOC100285592 or LOC100279917 or LOC100285592 or LOC100382314 or LOC100285592 or LOC100382638 or LOC100285592 or LOC103630762 or LOC100285592 or LOC100192519 or LOC100285592 or LOC100274137 or LOC100285592 or LOC100285225 or LOC100285592 or LOC100501504 or LOC100285592 or LOC100191738 or LOC100285592 or LOC100272813 or LOC100285592 or LOC100283095 or LOC100285592 or LOC100280714 or LOC100285592 or LOC100193451 or LOC100285592 or LOC100283031 or LOC100285592 or LOC100191595 or LOC100285592 or LOC103633519 or LOC100285592 or LOC100281769 or LOC100285592 or LOC100286157 or LOC100285592 or LOC100284244 or LOC100285592 or LOC100281789 or AC233893.1_FGP003 or LOC103640425 or AC233893.1_FGP003 or LOC100501899 or AC233893.1_FGP003 or LOC100191621 or AC233893.1_FGP003 or LOC100283134 or AC233893.1_FGP003 or LOC100280304 or AC233893.1_FGP003 or LOC100279917 or AC233893.1_FGP003 or LOC100382314 or AC233893.1_FGP003 or LOC100382638 or AC233893.1_FGP003 or LOC103630762 or AC233893.1_FGP003 or LOC100192519 or AC233893.1_FGP003 or LOC100274137 or AC233893.1_FGP003 or LOC100285225 or AC233893.1_FGP003 or LOC100501504 or AC233893.1_FGP003 or LOC100191738 or AC233893.1_FGP003 or LOC100272813 or AC233893.1_FGP003 or LOC100283095 or AC233893.1_FGP003 or LOC100280714 or AC233893.1_FGP003 or LOC100193451 or AC233893.1_FGP003 or LOC100283031 or AC233893.1_FGP003 or LOC100191595 or AC233893.1_FGP003 or LOC103633519 or AC233893.1_FGP003 or LOC100281769 or AC233893.1_FGP003 or LOC100286157 or AC233893.1_FGP003 or LOC100284244 or AC233893.1_FGP003 or LOC100281789 or LOC103640425 or LOC100501899 or LOC103640425 or LOC100191621 or LOC103640425 or LOC100283134 or LOC103640425 or LOC100280304 or LOC103640425 or LOC100279917 or LOC103640425 or LOC100382314 or LOC103640425 or LOC100382638 or LOC103640425 or LOC103630762 or LOC103640425 or LOC100192519 or LOC103640425 or LOC100274137 or LOC103640425 or LOC100285225 or LOC103640425 or LOC100501504 or LOC103640425 or LOC100191738 or LOC103640425 or LOC100272813 or LOC103640425 or LOC100283095 or LOC103640425 or LOC100280714 or LOC103640425 or LOC100193451 or LOC103640425 or LOC100283031 or LOC103640425 or LOC100191595 or LOC103640425 or LOC103633519 or LOC103640425 or LOC100281769 or LOC103640425 or LOC100286157 or LOC103640425 or LOC100284244 or LOC103640425 or LOC100281789 or LOC100501899 or LOC100191621 or LOC100501899 or LOC100283134 or LOC100501899 or LOC100280304 or LOC100501899 or LOC100279917 or LOC100501899 or LOC100382314 or LOC100501899 or LOC100382638 or LOC100501899 or LOC103630762 or LOC100501899 or LOC100192519 or LOC100501899 or LOC100274137 or LOC100501899 or LOC100285225 or LOC100501899 or LOC100501504 or LOC100501899 or LOC100191738 or LOC100501899 or LOC100272813 or LOC100501899 or LOC100283095 or LOC100501899 or LOC100280714 or LOC100501899 or LOC100193451 or LOC100501899 or LOC100283031 or LOC100501899 or LOC100191595 or LOC100501899 or LOC103633519 or LOC100501899 or LOC100281769 or LOC100501899 or LOC100286157 or LOC100501899 or LOC100284244 or LOC100501899 or LOC100281789 or LOC100191621 or LOC100283134 or LOC100191621 or LOC100280304 or LOC100191621 or LOC100279917 or LOC100191621 or LOC100382314 or LOC100191621 or LOC100382638 or LOC100191621 or LOC103630762 or LOC100191621 or LOC100192519 or LOC100191621 or LOC100274137 or LOC100191621 or LOC100285225 or LOC100191621 or LOC100501504 or LOC100191621 or LOC100191738 or LOC100191621 or LOC100272813 or LOC100191621 or LOC100283095 or LOC100191621 or LOC100280714 or LOC100191621 or LOC100193451 or LOC100191621 or LOC100283031 or LOC100191621 or LOC100191595 or LOC100191621 or LOC103633519 or LOC100191621 or LOC100281769 or LOC100191621 or LOC100286157 or LOC100191621 or LOC100284244 or LOC100191621 or LOC100281789 or LOC100283134 or LOC100280304 or LOC100283134 or LOC100279917 or LOC100283134 or LOC100382314 or LOC100283134 or LOC100382638 or LOC100283134 or LOC103630762 or LOC100283134 or LOC100192519 or LOC100283134 or LOC100274137 or LOC100283134 or LOC100285225 or LOC100283134 or LOC100501504 or LOC100283134 or LOC100191738 or LOC100283134 or LOC100272813 or LOC100283134 or LOC100283095 or LOC100283134 or LOC100280714 or LOC100283134 or LOC100193451 or LOC100283134 or LOC100283031 or LOC100283134 or LOC100191595 or LOC100283134 or LOC103633519 or LOC100283134 or LOC100281769 or LOC100283134 or LOC100286157 or LOC100283134 or LOC100284244 or LOC100283134 or LOC100281789 or LOC100280304 or LOC100279917 or LOC100280304 or LOC100382314 or LOC100280304 or LOC100382638 or LOC100280304 or LOC103630762 or LOC100280304 or LOC100192519 or LOC100280304 or LOC100274137 or LOC100280304 or LOC100285225 or LOC100280304 or LOC100501504 or LOC100280304 or LOC100191738 or LOC100280304 or LOC100272813 or LOC100280304 or LOC100283095 or LOC100280304 or LOC100280714 or LOC100280304 or LOC100193451 or LOC100280304 or LOC100283031 or LOC100280304 or LOC100191595 or LOC100280304 or LOC103633519 or LOC100280304 or LOC100281769 or LOC100280304 or LOC100286157 or LOC100280304 or LOC100284244 or LOC100280304 or LOC100281789 or LOC100279917 or LOC100382314 or LOC100279917 or LOC100382638 or LOC100279917 or LOC103630762 or LOC100279917 or LOC100192519 or LOC100279917 or LOC100274137 or LOC100279917 or LOC100285225 or LOC100279917 or LOC100501504 or LOC100279917 or LOC100191738 or LOC100279917 or LOC100272813 or LOC100279917 or LOC100283095 or LOC100279917 or LOC100280714 or LOC100279917 or LOC100193451 or LOC100279917 or LOC100283031 or LOC100279917 or LOC100191595 or LOC100279917 or LOC103633519 or LOC100279917 or LOC100281769 or LOC100279917 or LOC100286157 or LOC100279917 or LOC100284244 or LOC100279917 or LOC100281789 or LOC100382314 or LOC100382638 or LOC100382314 or LOC103630762 or LOC100382314 or LOC100192519 or LOC100382314 or LOC100274137 or LOC100382314 or LOC100285225 or LOC100382314 or LOC100501504 or LOC100382314 or LOC100191738 or LOC100382314 or LOC100272813 or LOC100382314 or LOC100283095 or LOC100382314 or LOC100280714 or LOC100382314 or LOC100193451 or LOC100382314 or LOC100283031 or LOC100382314 or LOC100191595 or LOC100382314 or LOC103633519 or LOC100382314 or LOC100281769 or LOC100382314 or LOC100286157 or LOC100382314 or LOC100284244 or LOC100382314 or LOC100281789 or LOC100382638 or LOC103630762 or LOC100382638 or LOC100192519 or LOC100382638 or LOC100274137 or LOC100382638 or LOC100285225 or LOC100382638 or LOC100501504 or LOC100382638 or LOC100191738 or LOC100382638 or LOC100272813 or LOC100382638 or LOC100283095 or LOC100382638 or LOC100280714 or LOC100382638 or LOC100193451 or LOC100382638 or LOC100283031 or LOC100382638 or LOC100191595 or LOC100382638 or LOC103633519 or LOC100382638 or LOC100281769 or LOC100382638 or LOC100286157 or LOC100382638 or LOC100284244 or LOC100382638 or LOC100281789 or LOC103630762 or LOC100192519 or LOC103630762 or LOC100274137 or LOC103630762 or LOC100285225 or LOC103630762 or LOC100501504 or LOC103630762 or LOC100191738 or LOC103630762 or LOC100272813 or LOC103630762 or LOC100283095 or LOC103630762 or LOC100280714 or LOC103630762 or LOC100193451 or LOC103630762 or LOC100283031 or LOC103630762 or LOC100191595 or LOC103630762 or LOC103633519 or LOC103630762 or LOC100281769 or LOC103630762 or LOC100286157 or LOC103630762 or LOC100284244 or LOC103630762 or LOC100281789 or LOC100192519 or LOC100274137 or LOC100192519 or LOC100285225 or LOC100192519 or LOC100501504 or LOC100192519 or LOC100191738 or LOC100192519 or LOC100272813 or LOC100192519 or LOC100283095 or LOC100192519 or LOC100280714 or LOC100192519 or LOC100193451 or LOC100192519 or LOC100283031 or LOC100192519 or LOC100191595 or LOC100192519 or LOC103633519 or LOC100192519 or LOC100281769 or LOC100192519 or LOC100286157 or LOC100192519 or LOC100284244 or LOC100192519 or LOC100281789 or LOC100274137 or LOC100285225 or LOC100274137 or LOC100501504 or LOC100274137 or LOC100191738 or LOC100274137 or LOC100272813 or LOC100274137 or LOC100283095 or LOC100274137 or LOC100280714 or LOC100274137 or LOC100193451 or LOC100274137 or LOC100283031 or LOC100274137 or LOC100191595 or LOC100274137 or LOC103633519 or LOC100274137 or LOC100281769 or LOC100274137 or LOC100286157 or LOC100274137 or LOC100284244 or LOC100274137 or LOC100281789 or LOC100285225 or LOC100501504 or LOC100285225 or LOC100191738 or LOC100285225 or LOC100272813 or LOC100285225 or LOC100283095 or LOC100285225 or LOC100280714 or LOC100285225 or LOC100193451 or LOC100285225 or LOC100283031 or LOC100285225 or LOC100191595 or LOC100285225 or LOC103633519 or LOC100285225 or LOC100281769 or LOC100285225 or LOC100286157 or LOC100285225 or LOC100284244 or LOC100285225 or LOC100281789 or LOC100501504 or LOC100191738 or LOC100501504 or LOC100272813 or LOC100501504 or LOC100283095 or LOC100501504 or LOC100280714 or LOC100501504 or LOC100193451 or LOC100501504 or LOC100283031 or LOC100501504 or LOC100191595 or LOC100501504 or LOC103633519 or LOC100501504 or LOC100281769 or LOC100501504 or LOC100286157 or LOC100501504 or LOC100284244 or LOC100501504 or LOC100281789 or LOC100191738 or LOC100272813 or LOC100191738 or LOC100283095 or LOC100191738 or LOC100280714 or LOC100191738 or LOC100193451 or LOC100191738 or LOC100283031 or LOC100191738 or LOC100191595 or LOC100191738 or LOC103633519 or LOC100191738 or LOC100281769 or LOC100191738 or LOC100286157 or LOC100191738 or LOC100284244 or LOC100191738 or LOC100281789 or LOC100272813 or LOC100283095 or LOC100272813 or LOC100280714 or LOC100272813 or LOC100193451 or LOC100272813 or LOC100283031 or LOC100272813 or LOC100191595 or LOC100272813 or LOC103633519 or LOC100272813 or LOC100281769 or LOC100272813 or LOC100286157 or LOC100272813 or LOC100284244 or LOC100272813 or LOC100281789 or LOC100283095 or LOC100280714 or LOC100283095 or LOC100193451 or LOC100283095 or LOC100283031 or LOC100283095 or LOC100191595 or LOC100283095 or LOC103633519 or LOC100283095 or LOC100281769 or LOC100283095 or LOC100286157 or LOC100283095 or LOC100284244 or LOC100283095 or LOC100281789 or LOC100280714 or LOC100193451 or LOC100280714 or LOC100283031 or LOC100280714 or LOC100191595 or LOC100280714 or LOC103633519 or LOC100280714 or LOC100281769 or LOC100280714 or LOC100286157 or LOC100280714 or LOC100284244 or LOC100280714 or LOC100281789 or LOC100193451 or LOC100283031 or LOC100193451 or LOC100191595 or LOC100193451 or LOC103633519 or LOC100193451 or LOC100281769 or LOC100193451 or LOC100286157 or LOC100193451 or LOC100284244 or LOC100193451 or LOC100281789 or LOC100283031 or LOC100191595 or LOC100283031 or LOC103633519 or LOC100283031 or LOC100281769 or LOC100283031 or LOC100286157 or LOC100283031 or LOC100284244 or LOC100283031 or LOC100281789 or LOC100191595 or LOC103633519 or LOC100191595 or LOC100281769 or LOC100191595 or LOC100286157 or LOC100191595 or LOC100284244 or LOC100191595 or LOC100281789 or LOC103633519 or LOC100281769 or LOC103633519 or LOC100286157 or LOC103633519 or LOC100284244 or LOC103633519 or LOC100281789 or LOC100281769 or LOC100286157 or LOC100281769 or LOC100284244 or LOC100281769 or LOC100281789 or LOC100286157 or LOC100284244 or LOC100286157 or LOC100281789 or LOC100284244 or LOC100281789.